Fatty Acid Metabolism in Catenibacterium mitsuokai DSM 15897
Subsystem of EMBL GEMs Catenibacterium mitsuokai DSM 15897, a genome-scale metabolic model of Catenibacterium mitsuokai DSM 15897. It holds 5 reactions.
The model file names no subsystems; reactions are grouped by the subsystem or pathway that their identifiers have in BiGG, VMH, KEGG or MetaCyc, so a group may be only a fragment of its pathway.

1. FAO10
   ATP + 9 CoA + 7 FAD + 8 H2O + 8 NAD+ + Octadecenoate (n-C18:1) => 9 Acetyl-CoA + AMP + 7 FADH2 + 8 H+ + 8 NADH + Diphosphate  (cytosol)

2. FAO11
   ATP + 8 CoA + 6 FAD + 7 H2O + Hexadecenoate (n-C16:1) + 7 NAD+ => 8 Acetyl-CoA + AMP + 6 FADH2 + 7 H+ + 7 NADH + Diphosphate  (cytosol)

3. Fatty acid oxidation (octadecanoate) (FAO3)
   ATP + 9 CoA + 8 FAD + 8 H2O + 8 NAD+ + Octadecanoate (n-C18:0) => 9 Acetyl-CoA + AMP + 8 FADH2 + 8 H+ + 8 NADH + Diphosphate  (cytosol)

4. Fatty acid synthase  n C160 (FAS160), EC 2.3.1.85
   3 H+ + Malonyl-CoA + 2 NADPH + Tetradecanoate (n-C14:0) => CO2 + CoA + H2O + Hexadecanoate (n-C16:0) + 2 NADP+  (cytosol)

5. PLCD
   H2O + Phosphatidyl 1D myo inositol => 1,2-Diacyl-sn-glycerol (dihexadecanoyl, n-C16:0) + H+ + 1D-myo-Inositol 1-phosphate  (cytosol)